Lactobacillus casei UW1 (Tjmoutinho/Lactobacillus): Pentose and glucuronate interconversions
Organism: Lacticaseibacillus casei UW1
8 reactions and 9 genes.
The model file names no subsystems; reactions are grouped by the subsystem or pathway that their identifiers have in BiGG, VMH, KEGG or MetaCyc, so a group may be only a fragment of its pathway.

1. ATP:D-ribulose 5-phosphotransferase, EC 2.7.1.16, 2.7.1.47
   ATP + D-Ribulose <-> ADP + H+ + D-Ribulose5-phosphate  (cytosol)
   Genes: 1051660_._3_._peg_._293

2. D-xylose aldose-ketose-isomerase, EC 5.3.1.5
   Xylose <-> D-Lyxulose  (cytosol)
   Genes: 1051660_._3_._peg_._1130

3. UTP:alpha-D-glucose-1-phosphate uridylyltransferase, EC 2.7.7.9
   UTP + Glucose-1-phosphate <-> PPi + UDP-glucose  (cytosol)
   Genes: 1051660_._3_._peg_._1101

4. rxn05122, EC 3.2.1.67
   H2O + Digalacturonate <-> 2 D-Galacturonate  (cytosol)
   Genes: 1051660_._3_._peg_._970

5. L-ribulose-5-phosphate 3-epimerase, EC 5.-.-.-, 5.1.3.1, 5.1.3.22
   L-ribulose-5-phosphate <-> L-Xylulose 5-phosphate  (cytosol)
   Genes: 1051660_._3_._peg_._1839 or 1051660_._3_._peg_._618

6. L-Arabitol:NADP+ 1-oxidoreductase, EC 1.1.1.21
   NADP + L-Lyxitol <-> NADPH + H+ + L-Arabinose  (cytosol)
   Genes: 1051660_._3_._peg_._205

7. L-Arabinose aldose-ketose-isomerase, EC 5.3.1.4
   L-Arabinose <-> L-Ribulose  (cytosol)
   Genes: 1051660_._3_._peg_._2453

8. L-xylulose 1-phosphate glycolaldehyde-lyase (glycerone-phosphate-forming), EC 4.1.2.19
   L-Xylulose 1-phosphate <-> Glycerone-phosphate + Glycolaldehyde  (cytosol)
   Genes: 1051660_._3_._peg_._156